# Cardiolipin Biosynthesis CL(13:0/i-13:0/i-17:0/i-24:0) (SMP0197328)

Organism: Homo sapiens
Category: Metabolite Pathway / Metabolic

## Reactions among these elements
1. Dihydroxyacetone phosphate + NADH => Glycerol 3-phosphate + NAD; catalysed by Glycerol-3-phosphate dehydrogenase [NAD(+)], cytoplasmic (GPD1)

## Proteins
Glycerol-3-phosphate dehydrogenase [NAD(+)], cytoplasmic (GPD1, P21695); 1-Acyl-sn-glycerol-3-phosphate acyltransferase epsilon (AGPAT5, Q9NUQ2); Phosphatidate cytidylyltransferase 2 (CDS2, O95674); CDP-diacylglycerol--glycerol-3-phosphate 3-phosphatidyltransferase, mitochondrial (PGS1, Q32NB8); Phosphatidylglycerophosphatase and protein-tyrosine phosphatase 1 (PTPMT1, Q8WUK0); Cardiolipin synthase (CRLS1, Q9UJA2); Glycerol-3-phosphate acyltransferase

## Genes in the diagram
GPAM

## Metabolites
CDP-DG(i-17:0/i-24:0); Coenzyme A; Cytidine monophosphate; Cytidine triphosphate; Dihydroxyacetone phosphate; Glycerol 3-phosphate; Hydrogen Ion; Isotridecanoyl-CoA; NAD; NADH; PG(16:0/16:0); Phosphate; Pyrophosphate; Tridecanoyl-CoA; Water

## Summary
Cardiolipin (CL) is an important component of the inner mitochondrial membrane where it constitutes about 20% of the total lipid composition. It is essential for the optimal function of numerous enzymes that are involved in mitochondrial energy metabolism (Wikipedia). Cardiolipin biosynthesis occurs mainly in the mitochondria, but there also exists an alternative synthesis route for CDP-diacylglycerol that takes place in the endoplasmic reticulum. This second route may supplement this pathway. All membrane-localized enzymes are coloured dark green in the image. First, dihydroxyacetone phosphate (or glycerone phosphate) from glycolysis is used by the cytosolic enzyme glycerol-3-phosphate dehydrogenase [NAD(+)] to synthesize sn-glycerol 3-phosphate. Second, the mitochondrial outer membrane enzyme glycerol-3-phosphate acyltransferase esterifies an acyl-group to the sn-1 position of sn-glycerol 3-phosphate to form 1-acyl-sn-glycerol 3-phosphate (lysophosphatidic acid or LPA). Third, the enzyme 1-acyl-sn-glycerol-3-phosphate acyltransferase converts LPA into phosphatidic acid (PA or 1,2-diacyl-sn-glycerol 3-phosphate) by esterifying an acyl-group to the sn-2 position of the glycerol backbone. PA is then transferred to the inner mitochondrial membrane to continue cardiolipin synthesis. Fourth, magnesium-dependent phosphatidate cytidylyltransferase catalyzes the conversion of PA into CDP-diacylglycerol. Fifth, CDP-diacylglycerol--glycerol-3-phosphate 3-phosphatidyltransferase synthesizes phosphatidylglycerophosphate (PGP). Sixth, phosphatidylglycerophosphatase and protein-tyrosine phosphatase dephosphorylates PGP to form phosphatidylglycerol (PG). Last, cardiolipin synthase catalyzes the synthesis of cardiolipin by transferring a phosphatidyl group from a second CDP-diacylglycerol to PG. It requires a divalent metal cation cofactor.

## References
PMID 16678169, PMID 21173190, PMID 22409430, PMID 16460752, PMID 24549054, PMID 7772607, PMID 14702039, PMID 17974005